glucosinolate biosynthesis from trihomomethionine in an organism or community that the file does not name
Subsystem of miBC2022_Adlercreutzia_agrestimuris_DSM109821-draft (thh32/MiMiC2), a genome-scale metabolic model of an organism or community that the file does not name. It holds 7 reactions and 1 gene.

- H2O + L-Cysteine → Pyruvate + H+ + NH3 + H2S in the cytosol. L-Cysteine hydrogen-sulfide-lyase (deaminating; pyruvate-forming) (EC 4.4.1.13, 4.4.1.6, 4.4.1.8), encoded by NODE_1_length_816679_cov_539.332728_178291_177056. KEGG R00782; MetaNetX MNXR96994.
- H2O + L-Cystine ⇌ Pyruvate + NH3 + Thiocysteine in the cytosol. L-Cystine L-Cysteine-lyase (deaminating) (EC 4.4.1.13, 4.4.1.6, 4.4.1.8), encoded by NODE_1_length_816679_cov_539.332728_178291_177056. KEGG R02408; MetaNetX MNXR96943.
- H2O + Cystathionine → Pyruvate + NH3 + Homocysteine in the cytosol. Cystathionine L-homocysteine-lyase (deaminating) (EC 4.4.1.13, 4.4.1.6, 4.4.1.8), encoded by NODE_1_length_816679_cov_539.332728_178291_177056.
- H2O + Selenocystathionine → Pyruvate + NH3 + Selenohomocysteine in the cytosol. Selenocystathionine L-homocysteine-lyase (deaminating) (EC 4.4.1.13, 4.4.1.6, 4.4.1.8), encoded by NODE_1_length_816679_cov_539.332728_178291_177056. KEGG R04941; MetaNetX MNXR104316.
- H+ + H2O + S-Alkyl-L-cysteine → Pyruvate + NH3 + Alkyl thiol in the cytosol. S-Alkyl-L-cysteine alkylthiol-lyase (deaminating) (EC 4.4.1.13, 4.4.1.6, 4.4.1.8), encoded by NODE_1_length_816679_cov_539.332728_178291_177056. KEGG R02953; MetaNetX MNXR107849.
- H+ + H2O + S-Aryl-L-cysteine → Pyruvate + NH3 + RSH in the cytosol. RS-CH2-CH(NH3+)COO- thiol-lyase (deaminating) (EC 4.4.1.13, 4.4.1.6, 4.4.1.8), encoded by NODE_1_length_816679_cov_539.332728_178291_177056. KEGG R03528; MetaNetX MNXR108231.
- H2O + (2R)-2-azaniumyl-4-{[(2R)-2-azaniumyl-2-carboxylatoethyl]sulfanyl}butanoate → Pyruvate + NH3 + Homocysteine in the cytosol. L-cystathionine L-homocysteine-lyase (deaminating; pyruvate-forming) (EC 4.4.1.13, 4.4.1.6, 4.4.1.8), encoded by NODE_1_length_816679_cov_539.332728_178291_177056.